AGORA2 Escherichia coli O55 H7 str USDA 5905: Folate metabolism
Organism: Escherichia coli O55 H7 str USDA 5905
24 reactions and 19 genes.

1. 4-amino-4-deoxychorismate synthase (ADCS), EC 2.6.1.85
   chorismate + L-glutamine => 4-amino-4-deoxychorismate + L-glutamate  (cytosol)
   Genes: 926030.3.1938_21.peg or 926030.3.4851_22.peg
   MetaNetX MNXR30623

2. 4-aminobenzoate synthase (ADCL), EC 4.1.3.38
   4-amino-4-deoxychorismate => 4-Aminobenzoate + H+ + Pyruvate  (cytosol)
   Genes: 926030.3.4006.peg
   MetaNetX MNXR467

3. dihydropteroate synthase (DHPS), EC 2.5.1.15
   2-Amino-4-hydroxy-6-hydroxymethyl-7,8-dihydropteridine + 4-Aminobenzoate => Dihydropteroate + H2O  (cytosol)
   Genes: L241_RS08270
   MetaNetX MNXR1587

4. dihydrofolate synthase (DHFS), EC 6.3.2.12
   ATP + Dihydropteroate + L-glutamate => ADP + 7,8-Dihydrofolate + H+ + phosphate  (cytosol)
   Genes: 926030.3.624_11_19.peg
   MetaNetX MNXR32670

5. dihydrofolate reductase (DHFOR2), EC 1.5.1.3
   7,8-Dihydrofolate + NADP+ <=> Folate + NADPH  (cytosol)
   Genes: L241_RS20805 or L241_RS00555
   MetaNetX MNXR2269

6. Dihydrofolate Reductase (DHFR), EC 1.5.1.3
   7,8-Dihydrofolate + H+ + NADPH <=> NADP+ + 5,6,7,8-Tetrahydrofolate  (cytosol)
   Genes: 926030.3.47_12.peg
   Rhea 15012; KEGG R00939; MetaNetX MNXR97401

7. TetrahydrofolateL-glutamate gamma-ligase (ADP-forming) (FPGS_tm), EC 6.3.2.17
   ATP + L-glutamate + 5,6,7,8-Tetrahydrofolate => ADP + H+ + phosphate + Tetrahydrofolyl-[Glu](2)  (cytosol)
   Genes: 926030.3.624_11_19.peg
   MetaNetX MNXR82872

8. dihydropteroate synthase (FOLD3), EC 2.5.1.15
   2-Amino-4-hydroxy-6-hydroxymethyl-7,8-dihydropteridine diphosphate + 4-Aminobenzoate => Dihydropteroate + Diphosphate  (cytosol)
   Genes: 926030.3.1781.peg
   MetaNetX MNXR69004

9. Folylpolyglutamate Synthetase (10Fthf) (FPGS7), EC 6.3.2.17
   10-Formyltetrahydrofolate + ATP + 4 L-glutamate => 10-formyltetrahydrofolate-[Glu](5) + ADP + 3 H2O + H+ + phosphate  (cytosol)
   Genes: L241_RS11355 and L241_RS11355
   MetaNetX MNXR81305

10. alkaline phosphatase (Dihydroneopterin) (AKP1), EC 3.1.3.1
   7,8-dihydroneopterin 3-triphosphate(4-) + 3 H2O => Dihydroneopterin + 2 H+ + 3 phosphate  (cytosol)
   Genes: L241_RS23445
   MetaNetX MNXR603

11. dihydroneopterin aldolase (DHNPA), EC 4.1.2.25
   Dihydroneopterin => 2-Amino-4-hydroxy-6-hydroxymethyl-7,8-dihydropteridine + glycolaldehyde  (cytosol)
   Genes: 926030.3.1659_7.peg
   MetaNetX MNXR1567

12. 2-amino-4-hydroxy-6-hydroxymethyldihydropteridine diphosphokinase (HPPK), EC 2.7.6.3
   2-Amino-4-hydroxy-6-hydroxymethyl-7,8-dihydropteridine + ATP => 2-Amino-4-hydroxy-6-hydroxymethyl-7,8-dihydropteridine diphosphate + AMP + H+  (cytosol)
   Genes: 926030.3.142.peg
   MetaNetX MNXR55638

13. Meso-diaminopimelate D-dehydrogenase (DAPMDH), EC 1.4.1.16
   meso-2,6-Diaminoheptanedioate + H2O + NADP+ <=> H+ + L-2-Amino-6-oxopimelate + NADPH + Ammonium  (cytosol)
   Genes: 926030.3.1367.peg
   MetaNetX MNXR93769

14. Dihydroneopterin triphosphate pyrophosphatase (DNTPPA), EC 3.6.1.-
   7,8-dihydroneopterin 3-triphosphate(4-) + H2O => Dihydroneopterin monophosphate + H+ + Diphosphate  (cytosol)
   MetaNetX MNXR1717

15. Dihydroneopterin monophosphate dephosphorylase (DNMPPA), EC 3.6.1.-
   Dihydroneopterin monophosphate + H2O => Dihydroneopterin + phosphate  (cytosol)
   MetaNetX MNXR1716

16. 5-Formethyltetrahydrofolate Cyclo-Ligase (FTHFCL), EC 6.3.3.2
   5-formyltetrahydrofolate(2-) + ATP => ADP + 5,10-Methenyltetrahydrofolate + phosphate  (cytosol)
   Genes: L241_RS18340
   Rhea 10491; KEGG R02301; MetaNetX MNXR99668

17. Methenyltetrahydrofolate Cyclohydrolase (MTHFC), EC 3.5.4.9
   H2O + 5,10-Methenyltetrahydrofolate <=> 10-Formyltetrahydrofolate + H+  (cytosol)
   Genes: L241_RS19010 and L241_RS19010
   Rhea 23703; KEGG R01655; MetaNetX MNXR101748

18. formyltetrahydrofolate deformylase (FTHFD), EC 3.5.1.10
   10-Formyltetrahydrofolate + H2O => Formate + H+ + 5,6,7,8-Tetrahydrofolate  (cytosol)
   Genes: L241_RS06065
   MetaNetX MNXR2317

19. Methylenetetrahydrofolate Dehydrogenase (NADP) (MTHFD), EC 1.5.1.5
   5,10-Methylenetetrahydrofolate + NADP+ <=> 5,10-Methenyltetrahydrofolate + NADPH  (cytosol)
   Genes: L241_RS19010 and L241_RS19010
   Rhea 22815; KEGG R01220; MetaNetX MNXR101749

20. methylenetetrahydrofolate reductase NADPH2 (METFR), EC 1.5.1.20
   5-Methyltetrahydrofolate + NADP+ <=> 2 H+ + 5,10-Methylenetetrahydrofolate + NADPH  (cytosol)
   Genes: L241_RS19295
   MetaNetX MNXR3645

21. GTP 7, 8-8, 9-Dihydrolase (r0120), EC 3.5.4.16
   GTP + H2O => Formamidopyrimidine nucleoside triphosphate  (cytosol)
   Genes: L241_RS10520
   MetaNetX MNXR2834

22. Formamidopyrimidine Nucleoside Triphosphate 7, 8-8, 9-Dihydrolase (r0775), EC 3.5.4.16
   Formamidopyrimidine nucleoside triphosphate + H2O => 2,5-Diaminopyrimidine nucleoside triphosphate + Formate + H+  (cytosol)
   Genes: L241_RS10520
   MetaNetX MNXR85297

23. GTP 7, 8-8, 9-Dihydrolase (r0777), EC 3.5.4.16
   2,5-Diaminopyrimidine nucleoside triphosphate => 2,5-Diamino-6-(5-triphosphoryl-3,4-trihydroxy-2-oxopentyl)- amino-4-oxopyrimidine  (cytosol)
   Genes: L241_RS10520
   MetaNetX MNXR74388

24. 2-Amino-4-Hydroxy-6- (Erythro-1, 2, 3-Trihydroxypropyl) Dihydropteridine Triphosphate 7, 8-8, 9-Dihydrolase (r0708), EC 3.5.4.16
   7,8-dihydroneopterin 3-triphosphate(4-) + H2O => 2,5-Diamino-6-(5-triphosphoryl-3,4-trihydroxy-2-oxopentyl)- amino-4-oxopyrimidine  (cytosol)
   Genes: L241_RS10520
   MetaNetX MNXR74304